One subsystem of Alcanivorax-pacificus (paromita98/RECONSTRUCTION-OF-GENOME-SCALE-METABOLIC-MODEL), a genome-scale metabolic model of Isoalcanivorax pacificus: 5 reactions and 1 gene.

- H2O + 2 H+ + 3-Ureidopropanoate -> CO2 + NH3 + beta-Alanine in the cytosol. N-Carbamoyl-beta-alanine amidohydrolase (EC 3.5.1.6), encoded by NZ_CP004387_1_2227694_2228587.
- H2O + 2 H+ + 3-Ureidoisobutyrate -> CO2 + NH3 + 3-Aminoisobutanoate in the cytosol. 3-Ureidoisobutyrate amidohydrolase (EC 3.5.1.6), encoded by NZ_CP004387_1_2227694_2228587.
- H2O + 2 H+ + 2-Fluoro-3-ureidopropionic acid -> CO2 + NH3 + alpha-Fluoro-beta-alanine in the cytosol. alpha-fluoro-beta-ureidopropionic acid amidohydrolase (EC 3.5.1.6), encoded by NZ_CP004387_1_2227694_2228587.
- H2O + 2 H+ + 3-Ureidoisobutyrate -> CO2 + NH3 + D-3-Amino-isobutanoate in the cytosol. 3-Ureidoisobutyrate amidohydrolase (EC 3.5.1.6), encoded by NZ_CP004387_1_2227694_2228587.
- H2O + 2 H+ + 3-Ureidoisobutyrate -> CO2 + NH3 + L-3-Amino-isobutyrate in the cytosol. 3-Ureidoisobutyrate amidohydrolase (EC 3.5.1.6), encoded by NZ_CP004387_1_2227694_2228587.

Subsystem: thymine degradation